. (ModelSEED/MicrobiomeNotebooks): Fatty acid biosynthesis
Organism: Roseburia inulinivorans DSM 16841
33 reactions and 14 genes.
The model file names no subsystems; reactions are grouped by the subsystem or pathway that their identifiers have in BiGG, VMH, KEGG or MetaCyc, so a group may be only a fragment of its pathway.

1. (3R)-3-Hydroxybutanoyl-[acyl-carrier-protein] hydro-lyase (rxn05334_c0), EC 2.3.1.85, 2.3.1.86, 4.2.1.58
   (R)-3-Hydroxyoctanoyl-[acyl-carrier protein] <-> H2O + (2E)-Octenoyl-[acp]  (cytosol)
   Genes: ANKNCD_02415

2. Octanoyl-[acyl-carrier protein]:malonyl-CoA C-acyltransferase(decarboxylating, oxoacyl- and enoyl-reducing) (rxn05325_c0), EC 1.3.1.9, 2.3.1.86
   NADH + H+ + (2E)-Octenoyl-[acp] -> NAD + Octanoyl-ACP  (cytosol)
   Genes: ANKNCD_02435

3. Octanoyl-[acyl-carrier protein]:malonyl-[acyl-carrier-protein] C-acyltransferase (decarboxylating) (rxn05343_c0), EC 2.3.1.179, 2.3.1.180, 2.3.1.41
   Octanoyl-ACP + Malonyl-acyl-carrierprotein- -> CO2 + 3-oxodecanoyl-acp + ACP  (cytosol)
   Genes: ANKNCD_02400 or ANKNCD_02420

4. (3R)-3-Hydroxydecanoyl-[acyl-carrier-protein]:NADP+ oxidoreductase (rxn05338_c0), EC 1.1.1.100, 2.3.1.85, 2.3.1.86
   NADP + (R)-3-Hydroxydecanoyl-[acyl-carrier protein] <-> NADPH + H+ + 3-oxodecanoyl-acp  (cytosol)
   Genes: ANKNCD_00280 or ANKNCD_02425 or ANKNCD_16250 or ANKNCD_02425 or ANKNCD_06035

5. [Acyl-carrier-protein] acetyltransferase (rxn05458_c0)
   CoA + H+ + hexadecanoyl-acp <-> Palmitoyl-CoA + ACP  (cytosol)
   Genes: ANKNCD_02430

6. Malonyl-CoA:[acyl-carrier-protein] S-malonyltransferase (rxn05465_c0), EC 2.3.1.39, 2.3.1.85, 2.3.1.86
   H+ + Malonyl-CoA + ACP <-> CoA + Malonyl-acyl-carrierprotein-  (cytosol)
   Genes: (ANKNCD_02440 or ANKNCD_11265) and ANKNCD_02430

7. butyryl-[acyl-carrier protein]:malonyl-[acyl-carrier-protein] C-acyltransferase (decarboxylating) (rxn05346_c0), EC 2.3.1.179, 2.3.1.180, 2.3.1.41
   Butyryl-ACP + Malonyl-acyl-carrierprotein- -> CO2 + 3-Oxohexanoyl-[acp] + ACP  (cytosol)
   Genes: ANKNCD_02400 or ANKNCD_02420

8. (3R)-3-Hydroxyhexanoyl-[acyl-carrier-protein]:NADP+ oxidoreductase (rxn05337_c0), EC 1.1.1.100, 2.3.1.85, 2.3.1.86
   NADP + D-3-Hydroxyhexanoyl-[acp] <-> NADPH + 3-Oxohexanoyl-[acp]  (cytosol)
   Genes: ANKNCD_00280 or ANKNCD_02425 or ANKNCD_16250 or ANKNCD_02425 or ANKNCD_06035

9. acetyl-CoA:[acyl-carrier-protein] S-acetyltransferase (rxn05349_c0), EC 2.3.1.179, 2.3.1.180, 2.3.1.38
   Acetyl-CoA + ACP <-> CoA + Acetyl-ACP  (cytosol)
   Genes: ANKNCD_02440 or ANKNCD_11265

10. Acyl-[acyl-carrier-protein]:malonyl-[acyl-carrier-protein] C-acyltransferase (decarboxylating) (rxn05347_c0), EC 2.3.1.179, 2.3.1.180, 2.3.1.41
   Malonyl-acyl-carrierprotein- + Acetyl-ACP -> CO2 + Acetoacetyl-ACP + ACP  (cytosol)
   Genes: ANKNCD_02400 or ANKNCD_02420

11. (3R)-3-Hydroxybutanoyl-[acyl-carrier protein]:NADP+ oxidoreductase (rxn05339_c0), EC 1.1.1.100, 2.3.1.85, 2.3.1.86
   NADP + (R)-3-Hydroxybutanoyl-[acyl-carrier protein] <-> NADPH + Acetoacetyl-ACP  (cytosol)
   Genes: ANKNCD_00280 or ANKNCD_02425 or ANKNCD_16250 or ANKNCD_02425 or ANKNCD_06035

12. hexanoyl-[acyl-carrier protein]:malonyl-[acyl-carrier-protein] C-acyltransferase (decarboxylating) (rxn05350_c0), EC 2.3.1.179, 2.3.1.180, 2.3.1.41
   H+ + Hexanoyl-ACP + Malonyl-acyl-carrierprotein- -> CO2 + 3-oxooctanoyl-acp + ACP  (cytosol)
   Genes: ANKNCD_02400 or ANKNCD_02420

13. (3R)-3-Hydroxyoctanoyl-[acyl-carrier-protein]:NADP+ oxidoreductase (rxn05341_c0), EC 1.1.1.100, 2.3.1.85, 2.3.1.86
   NADP + (R)-3-Hydroxyoctanoyl-[acyl-carrier protein] <-> NADPH + H+ + 3-oxooctanoyl-acp  (cytosol)
   Genes: ANKNCD_00280 or ANKNCD_02425 or ANKNCD_16250 or ANKNCD_02425 or ANKNCD_06035

14. FabH (rxn08766_c0), EC 2.3.1.180
   Acetyl-CoA + Malonyl-acyl-carrierprotein- -> CoA + CO2 + Acetoacetyl-ACP  (cytosol)
   Genes: ANKNCD_02400

15. Decanoyl-[acyl-carrier protein]:malonyl-[acyl-carrier-protein] C-acyltransferase (decarboxylating) (rxn05348_c0), EC 2.3.1.179, 2.3.1.180, 2.3.1.41
   Decanoyl-ACP + Malonyl-acyl-carrierprotein- -> CO2 + 3-oxododecanoyl-acp + ACP  (cytosol)
   Genes: ANKNCD_02400 or ANKNCD_02420

16. (3R)-3-Hydroxydodecanoyl-[acyl-carrier-protein]:NADP+ oxidoreductase (rxn05340_c0), EC 1.1.1.100, 2.3.1.85, 2.3.1.86
   NADP + D-3-Hydroxydodecanoyl-[acp] <-> NADPH + 3-oxododecanoyl-acp  (cytosol)
   Genes: ANKNCD_00280 or ANKNCD_02425 or ANKNCD_16250 or ANKNCD_02425 or ANKNCD_06035

17. dodecanoyl-[acyl-carrier-protein]:malonyl-[acyl-carrier-protein] C-acyltransferase (decarboxylating) (rxn05345_c0), EC 2.3.1.179, 2.3.1.180, 2.3.1.41
   Dodecanoyl-ACP + Malonyl-acyl-carrierprotein- -> CO2 + 3-oxotetradecanoyl-acp + ACP  (cytosol)
   Genes: ANKNCD_02400 or ANKNCD_02420

18. (3R)-3-Hydroxytetradecanoyl-[acyl-carrier-protein]:NADP+ oxidoreductase (rxn05342_c0), EC 1.1.1.100, 2.3.1.85, 2.3.1.86
   NADP + HMA <-> NADPH + 3-oxotetradecanoyl-acp  (cytosol)
   Genes: ANKNCD_00280 or ANKNCD_02425 or ANKNCD_16250 or ANKNCD_02425 or ANKNCD_06035

19. Tetradecanoyl-[acyl-carrier protein]:malonyl-[acyl-carrier-protein] C-acyltransferase (decarboxylating) (rxn05344_c0), EC 2.3.1.179, 2.3.1.180, 2.3.1.41
   Myristoyl-ACP + Malonyl-acyl-carrierprotein- -> CO2 + 3-oxohexadecanoyl-acp + ACP  (cytosol)
   Genes: ANKNCD_02400 or ANKNCD_02420

20. (3R)-3-Hydroxypalmitoyl-[acyl-carrier-protein]:NADP+ oxidoreductase (rxn05336_c0), EC 1.1.1.100, 2.3.1.85, 2.3.1.86
   NADP + R-3-hydroxypalmitoyl-acyl-carrierprotein- <-> NADPH + 3-oxohexadecanoyl-acp  (cytosol)
   Genes: ANKNCD_00280 or ANKNCD_02425 or ANKNCD_16250 or ANKNCD_02425 or ANKNCD_06035

21. (3R)-3-Hydroxybutanoyl-[acyl-carrier-protein] hydro-lyase (rxn05329_c0), EC 4.2.1.58
   (R)-3-Hydroxybutanoyl-[acyl-carrier protein] <-> H2O + But-2-enoyl-[acyl-carrier protein]  (cytosol)
   Genes: ANKNCD_02415

22. Butyryl-[acyl-carrier protein]:malonyl-CoA C-acyltransferase(decarboxylating, oxoacyl- and enoyl-reducing) (rxn05322_c0), EC 1.3.1.9, 2.3.1.86
   NADH + 2 H+ + But-2-enoyl-[acyl-carrier protein] -> NAD + Butyryl-ACP  (cytosol)
   Genes: ANKNCD_02435

23. (3R)-3-Hydroxypalmitoyl-[acyl-carrier-protein] hydro-lyase (rxn05335_c0), EC 2.3.1.85, 2.3.1.86, 4.2.1.59
   HMA <-> H2O + (2E)-Tetradecenoyl-[acp]  (cytosol)
   Genes: ANKNCD_02415

24. Tetradecanoyl-[acyl-carrier protein]:malonyl-CoA C-acyltransferase(decarboxylating, oxoacyl- and enoyl-reducing) (rxn05323_c0), EC 1.3.1.9, 2.3.1.86
   NADH + 2 H+ + (2E)-Tetradecenoyl-[acp] -> NAD + Myristoyl-ACP  (cytosol)
   Genes: ANKNCD_02435

25. (3R)-3-Hydroxybutanoyl-[acyl-carrier-protein] hydro-lyase (rxn05330_c0), EC 2.3.1.85, 2.3.1.86, 4.2.1.58
   D-3-Hydroxyhexanoyl-[acp] <-> H2O + (2E)-Hexenoyl-[acp]  (cytosol)
   Genes: ANKNCD_02415

26. Hexanoyl-[acyl-carrier protein]:malonyl-CoA C-acyltransferase(decarboxylating, oxoacyl- and enoyl-reducing) (rxn05326_c0), EC 1.3.1.9, 2.3.1.86
   NADH + H+ + (2E)-Hexenoyl-[acp] -> NAD + Hexanoyl-ACP  (cytosol)
   Genes: ANKNCD_02435

27. (3R)-3-Hydroxybutanoyl-[acyl-carrier-protein] hydro-lyase (rxn05331_c0), EC 2.3.1.85, 2.3.1.86, 4.2.1.58
   D-3-Hydroxydodecanoyl-[acp] <-> H2O + (2E)-Dodecenoyl-[acp]  (cytosol)
   Genes: ANKNCD_02415

28. Dodecanoyl-[acyl-carrier protein]:malonyl-CoA C-acyltransferase(decarboxylating, oxoacyl- and enoyl-reducing) (rxn05324_c0), EC 1.3.1.9, 2.3.1.86
   NADH + 2 H+ + (2E)-Dodecenoyl-[acp] -> NAD + Dodecanoyl-ACP  (cytosol)
   Genes: ANKNCD_02435

29. Acetyl-CoA:carbon-dioxide ligase (ADP-forming) (rxn00533_c0), EC 6.4.1.2
   ATP + Acetyl-CoA + H2CO3 -> ADP + Phosphate + H+ + Malonyl-CoA  (cytosol)
   Genes: ANKNCD_15150 or ANKNCD_15160 or ANKNCD_02410 or ANKNCD_15160

30. (3R)-3-Hydroxypalmitoyl-[acyl-carrier-protein] hydro-lyase (rxn05332_c0), EC 2.3.1.85, 2.3.1.86, 4.2.1.61
   R-3-hydroxypalmitoyl-acyl-carrierprotein- <-> H2O + (2E)-Hexadecenoyl-[acp]  (cytosol)
   Genes: ANKNCD_02415

31. Hexadecanoyl-[acyl-carrier protein]:malonyl-CoA C-acyltransferase(decarboxylating, oxoacyl- and enoyl-reducing) (rxn05328_c0), EC 1.3.1.9, 2.3.1.86
   NADH + H+ + (2E)-Hexadecenoyl-[acp] -> NAD + hexadecanoyl-acp  (cytosol)
   Genes: ANKNCD_02435

32. (3R)-3-Hydroxybutanoyl-[acyl-carrier-protein] hydro-lyase (rxn05333_c0), EC 2.3.1.85, 2.3.1.86, 4.2.1.58
   (R)-3-Hydroxydecanoyl-[acyl-carrier protein] <-> H2O + H+ + (2E)-Decenoyl-[acp]  (cytosol)
   Genes: ANKNCD_02415

33. Decanoyl-[acyl-carrier protein]:malonyl-CoA C-acyltransferase(decarboxylating, oxoacyl- and enoyl-reducing) (rxn05327_c0), EC 1.3.1.9, 2.3.1.86
   NADH + 2 H+ + (2E)-Decenoyl-[acp] -> NAD + Decanoyl-ACP  (cytosol)
   Genes: ANKNCD_02435

Genes: ANKNCD_02415, ANKNCD_02400, ANKNCD_02420, ANKNCD_02435, ANKNCD_02430, ANKNCD_00280, ANKNCD_02425, ANKNCD_16250, ANKNCD_06035, ANKNCD_02440, ANKNCD_11265, ANKNCD_15150, ANKNCD_15160, ANKNCD_02410